Glycerophospholipid metabolism in Lachnospiraceae bacterium XBB1006
Subsystem of 1520827.0 (lanl/friendlyNets), a genome-scale metabolic model of Lachnospiraceae bacterium XBB1006. It holds 3 reactions and 1 gene.
The model file names no subsystems; reactions are grouped by the subsystem or pathway that their identifiers have in BiGG, VMH, KEGG or MetaCyc, so a group may be only a fragment of its pathway.

1. sn-Glycerol-3-phosphate:NADP+ 2-oxidoreductase, EC 1.1.1.94
   NADP + Glycerol-3-phosphate <=> NADPH + H+ + Glycerone-phosphate  (cytosol)
   Genes: SFQ05774.1

2. sn-Glycerol-3-phosphate:NAD+ 2-oxidoreductase, EC 1.1.1.8, 1.1.1.94
   NAD + Glycerol-3-phosphate <=> NADH + H+ + Glycerone-phosphate  (cytosol)
   Genes: SFQ05774.1

3. CTP:sn-glycerol-3-phosphate cytidylyltransferase, EC 2.7.7.39
   CTP + Glycerol-3-phosphate => PPi + CDPglycerol  (cytosol)